Pathway: Metabolic pathways - Bacillus amyloliquefaciens IT-45 (part 6 of 8)
KEGG pathway bami01100
Organism: Bacillus amyloliquefaciens IT-45 (Prokaryotes > Bacteria > Bacilli > Bacillus)
Projected from a reference pathway through KEGG orthologs, so not all of it need apply to this organism.

[Further reactions]
- Pyridoxine <=> Pyridoxine phosphate. ATP + Pyridoxine <=> ADP + Pyridoxine phosphate (R01909, EC 2.7.1.35). Catalysed by pyridoxine kinase: KSO_001455.
- Glycine <=> L-2-Amino-3-oxobutanoic acid. Acetyl-CoA + Glycine <=> CoA + L-2-Amino-3-oxobutanoic acid (R00371, EC 2.3.1.29). Catalysed by glycine C-acetyltransferase: KSO_010930.
- L-Threonine <=> L-2-Amino-3-oxobutanoic acid. L-Threonine + NAD+ <=> L-2-Amino-3-oxobutanoic acid + NADH + H+ (R01465, EC 1.1.1.103). Catalysed by threonine 3-dehydrogenase: tdh (KSO_010935).
- Acetate <=> Acetyl adenylate. ATP + Acetate <=> Diphosphate + Acetyl adenylate (R00316, EC 6.2.1.1). Catalysed by acetyl-CoA synthetase: KSO_005650, KSO_005780.
- Acetyl adenylate <=> Acetyl-CoA. Acetyl adenylate + CoA <=> AMP + Acetyl-CoA (R00236, EC 6.2.1.1). Catalysed by acetyl-CoA synthetase: KSO_005650, KSO_005780.
- Acetaldehyde <=> Acetate. Acetaldehyde + NAD+ + H2O <=> Acetate + NADH + H+ (R00710, EC 1.2.1.3). Catalysed by aldehyde dehydrogenase (NAD+): KSO_000645, KSO_005720, KSO_009835.
- Pyruvate <=> Acetyl phosphate. Pyruvate + Orthophosphate + Oxygen <=> Acetyl phosphate + Hydrogen peroxide + CO2 (R00207, EC 1.2.3.3). Catalysed by pyruvate oxidase: KSO_017400.
- Acetyl phosphate <=> Acetate. Acetyl phosphate + H2O <=> Acetate + Orthophosphate (R00317, EC 3.6.1.7). Catalysed by acylphosphatase: KSO_015885.
- Pyruvate <=> Acetyl-CoA. Pyruvate + CoA + NAD+ <=> Acetyl-CoA + CO2 + NADH + H+ (R00209, EC 1.2.1.104). Catalysed by pyruvate dehydrogenase E1 component subunit alpha: KSO_012150; pyruvate dehydrogenase E1 component subunit beta: KSO_012145; dihydrolipoyl dehydrogenase: KSO_008225, KSO_012135, acoL; pyruvate dehydrogenase E2 component (dihydrolipoyllysine-residue acetyltransferase): KSO_012140, KSO_015650.
- Pyruvate <=> (S)-Lactate. (S)-Lactate + NAD+ <=> Pyruvate + NADH + H+ (R00703, EC 1.1.1.27). Catalysed by L-lactate dehydrogenase: ldh (KSO_018015).
- Pyruvate <=> L-Cysteine. L-Cysteine + H2O <=> Hydrogen sulfide + Pyruvate + Ammonia (R00782, EC 4.4.1.1, 4.4.1.13). Catalysed by cysteine-S-conjugate beta-lyase: KSO_013865; cysteine-S-conjugate beta-lyase: KSO_004895; cystathionine gamma-lyase / homocysteine desulfhydrase: KSO_007200.
- L-Cystine <=> Thiocysteine. L-Cystine + H2O <=> Pyruvate + Ammonia + Thiocysteine (R02408, EC 4.4.1.1, 4.4.1.13). Catalysed by cysteine-S-conjugate beta-lyase: KSO_013865; cysteine-S-conjugate beta-lyase: KSO_004895; cystathionine gamma-lyase / homocysteine desulfhydrase: KSO_007200.
- L-Cysteate <=> 3-Sulfopyruvate. L-Cysteate + 2-Oxoglutarate <=> 3-Sulfopyruvate + L-Glutamate (R02433, EC 2.6.1.1). Catalysed by aspartate aminotransferase: KSO_009160; aspartate aminotransferase: KSO_014975.
- Pyruvate <=> D-Alanine. D-Alanine + 2-Oxoglutarate <=> Pyruvate + D-Glutamate (R01148, EC 2.6.1.21). Catalysed by D-alanine transaminase: KSO_014925.
- D-Alanine <=> D-Alanyl-D-alanine. ATP + 2 D-Alanine <=> ADP + Orthophosphate + D-Alanyl-D-alanine (R01150, EC 6.3.2.4). Catalysed by D-alanine-D-alanine ligase: ddl (KSO_017255).
- D-Alanine <=> O-D-Alanyl-poly(ribitol phosphate). ATP + D-Alanine + Poly(ribitol phosphate) <=> AMP + Diphosphate + O-D-Alanyl-poly(ribitol phosphate) (R02718, EC 6.1.1.13). Catalysed by D-alanine--poly(phosphoribitol) ligase subunit 1: KSO_001245; D-alanine--poly(phosphoribitol) ligase subunit 2: KSO_001235.
- Pyruvate <=> D-Alanine. D-Amino acid + Pyruvate <=> 2-Oxo acid + D-Alanine (R01344, EC 2.6.1.21). Catalysed by D-alanine transaminase: KSO_014925.
- L-Cysteine <=> D-Cysteine (R00903, EC 5.1.1.10). Catalysed by amino-acid racemase: KSO_017005.
- 3-Sulfinylpyruvate <=> 3-Sulfino-L-alanine. 3-Sulfino-L-alanine + 2-Oxoglutarate <=> 3-Sulfinylpyruvate + L-Glutamate (R02619, EC 2.6.1.1). Catalysed by aspartate aminotransferase: KSO_009160; aspartate aminotransferase: KSO_014975.
- L-Cysteine + [Enzyme]-cysteine <=> [Enzyme]-S-sulfanylcysteine. [Enzyme]-cysteine + L-Cysteine <=> [Enzyme]-S-sulfanylcysteine + L-Alanine (R07460, EC 2.8.1.7). Catalysed by cysteine desulfurase: KSO_005765, KSO_006595, KSO_006760.
- Taurine <=> Sulfoacetaldehyde. Taurine + Pyruvate <=> Sulfoacetaldehyde + L-Alanine (R05652, EC 2.6.1.77). Catalysed by taurine-pyruvate aminotransferase: KSO_015115.
- Mercaptopyruvate <=> L-Cysteine. L-Cysteine + 2-Oxoglutarate <=> Mercaptopyruvate + Glutamate (R00896, EC 2.6.1.1). Catalysed by aspartate aminotransferase: KSO_009160; aspartate aminotransferase: KSO_014975.
- Phosphoenolpyruvate <=> Pyruvate. Nucleoside triphosphate + Pyruvate <=> NDP + Phosphoenolpyruvate (R02320, EC 2.7.1.40). Catalysed by pyruvate kinase: KSO_005915.
- Oxaloacetate <=> L-Aspartate. L-Aspartate + H2O + Oxygen <=> Oxaloacetate + Ammonia + Hydrogen peroxide (R00357, EC 1.4.3.16). Catalysed by L-aspartate oxidase: KSO_006600.
- 2-Oxoglutarate <=> Succinyl-CoA. 2-Oxoglutarate + CoA + NAD+ <=> Succinyl-CoA + CO2 + NADH + H+ (R08549, EC 1.2.1.105). Catalysed by 2-oxoglutarate dehydrogenase E1 component: sucA; dihydrolipoyl dehydrogenase: KSO_008225, KSO_012135, acoL; 2-oxoglutarate dehydrogenase E2 component (dihydrolipoamide succinyltransferase): KSO_009805.
- D-Glutamate <=> D-Glutamine. D-Glutamine + H2O <=> D-Glutamate + Ammonia (R01579, EC 3.5.1.2). Catalysed by glutaminase: KSO_012030, KSO_018260; phosphoribosylformylglycinamidine synthase subunit PurQ / glutaminase: KSO_016335.
- L-Glutamine <=> D-Glutamine (R00579, EC 5.1.1.10). Catalysed by amino-acid racemase: KSO_017005.
- 2-Hydroxy-6-oxoocta-2,4,7-trienoate <=> 3-Vinylcatechol. 3-Vinylcatechol + Oxygen <=> 2-Hydroxy-6-oxoocta-2,4,7-trienoate (R05404, EC 1.13.11.2). Catalysed by catechol 2,3-dioxygenase: KSO_015600.
- (S)-3-Hydroxyisobutyrate <=> (S)-Methylmalonate semialdehyde. (S)-3-Hydroxyisobutyrate + NAD+ <=> (S)-Methylmalonate semialdehyde + NADH + H+ (R05066, EC 1.1.1.31). Catalysed by 3-hydroxyisobutyrate dehydrogenase: KSO_012510.
- (S)-Methylmalonate semialdehyde <=> Propanoyl-CoA. (S)-Methylmalonate semialdehyde + CoA + NAD+ <=> Propanoyl-CoA + CO2 + NADH + H+ (R00935, EC 1.2.1.27). Catalysed by malonate-semialdehyde dehydrogenase (acetylating) / methylmalonate-semialdehyde dehydrogenase: KSO_000700.
- (S)-Methylmalonate semialdehyde <=> Methylmalonate. (S)-Methylmalonate semialdehyde + NAD+ + H2O <=> Methylmalonate + NADH + H+ (R03869, EC 1.2.1.3). Catalysed by aldehyde dehydrogenase (NAD+): KSO_000645, KSO_005720, KSO_009835.
- (S)-Methylmalonate semialdehyde <=> L-3-Aminoisobutanoate. L-3-Aminoisobutanoate + 2-Oxoglutarate <=> (S)-Methylmalonate semialdehyde + L-Glutamate (R04188, EC 2.6.1.22). Catalysed by 4-aminobutyrate aminotransferase / (S)-3-amino-2-methylpropionate transaminase / 5-aminovalerate transaminase: KSO_017615.
- 2-Methylpropanoyl-CoA <=> [Dihydrolipoyllysine-residue (2-methylpropanoyl)transferase] S-(2-methylpropanoyl)dihydrolipoyllysine. 2-Methylpropanoyl-CoA + Enzyme N6-(dihydrolipoyl)lysine <=> CoA + [Dihydrolipoyllysine-residue (2-methylpropanoyl)transferase] S-(2-methylpropanoyl)dihydrolipoyllysine (R02662, EC 2.3.1.168). Catalysed by 2-oxoisovalerate dehydrogenase E2 component (dihydrolipoyl transacylase): KSO_008240.
- D-Phenylalanine <=> Phenylpyruvate. D-Phenylalanine + 2-Oxoglutarate <=> Phenylpyruvate + D-Glutamate (R01582, EC 2.6.1.21). Catalysed by D-alanine transaminase: KSO_014925.
- 4-Hydroxyphenylacetate <=> 3,4-Dihydroxyphenylacetate. 4-Hydroxyphenylacetate + Oxygen + NADH + H+ <=> 3,4-Dihydroxyphenylacetate + NAD+ + H2O (R02698, EC 1.14.14.9). Catalysed by 4-hydroxyphenylacetate 3-monooxygenase: KSO_018345.
- 4-Hydroxy-3-methoxy-benzaldehyde <=> Vanillate. 4-Hydroxy-3-methoxy-benzaldehyde + NAD+ + H2O <=> Vanillate + NADH + H+ (R05699, EC 1.2.1.67). Catalysed by vanillin dehydrogenase: KSO_016030.
- Itaconate <=> Itaconyl-CoA. ATP + Itaconate + CoA <=> ADP + Orthophosphate + Itaconyl-CoA (R02404, EC 6.2.1.5). Catalysed by succinyl-CoA synthetase alpha subunit: KSO_011390; succinyl-CoA synthetase beta subunit: sucC.
- Glycerone phosphate <=> Methylglyoxal. Glycerone phosphate <=> Methylglyoxal + Orthophosphate (R01016, EC 4.2.3.3). Catalysed by methylglyoxal synthase: mgsA (KSO_009105).
- Glycerone phosphate <=> 2-Deoxy-5-keto-D-gluconic acid 6-phosphate. 2-Deoxy-5-keto-D-gluconic acid 6-phosphate <=> 3-Oxopropanoate + Glycerone phosphate (R05378, EC 4.1.2.29). Catalysed by 6-phospho-5-dehydro-2-deoxy-D-gluconate aldolase: KSO_000745.
- 2-Deoxy-5-keto-D-gluconic acid 6-phosphate <=> 2-Deoxy-5-keto-D-gluconic acid. 2-Deoxy-5-keto-D-gluconic acid + ATP <=> 2-Deoxy-5-keto-D-gluconic acid 6-phosphate + ADP (R05661, EC 2.7.1.92). Catalysed by 5-dehydro-2-deoxygluconokinase: KSO_000710.
- D-Ribulose 5-phosphate <=> D-Ribulose. ATP + D-Ribulose <=> ADP + D-Ribulose 5-phosphate (R01526, EC 2.7.1.16). Catalysed by L-ribulokinase: KSO_006125.
- GTP <=> Guanosine 3'-diphosphate 5'-triphosphate. ATP + GTP <=> AMP + Guanosine 3'-diphosphate 5'-triphosphate (R00429, EC 2.7.6.5). Catalysed by GTP diphosphokinase / guanosine-3',5'-bis(diphosphate) 3'-diphosphatase: KSO_006710; GTP pyrophosphokinase: KSO_001260, KSO_014035.
- Guanosine 3',5'-bis(diphosphate) <=> GDP. Guanosine 3',5'-bis(diphosphate) + H2O <=> GDP + Diphosphate (R00336, EC 3.1.7.2). Catalysed by GTP diphosphokinase / guanosine-3',5'-bis(diphosphate) 3'-diphosphatase: KSO_006710.
- GDP <=> GTP. GTP + Pyruvate <=> GDP + Phosphoenolpyruvate (R00430, EC 2.7.1.40). Catalysed by pyruvate kinase: KSO_005915.
- Guanine <=> GMP. GMP + Diphosphate <=> Guanine + 5-Phospho-alpha-D-ribose 1-diphosphate (R01229, EC 2.4.2.22, 2.4.2.8). Catalysed by hypoxanthine phosphoribosyltransferase: KSO_019060; xanthine phosphoribosyltransferase: KSO_009290.
- Xanthine <=> Xanthosine 5'-phosphate. Xanthosine 5'-phosphate + Diphosphate <=> Xanthine + 5-Phospho-alpha-D-ribose 1-diphosphate (R02142, EC 2.4.2.22, 2.4.2.8). Catalysed by hypoxanthine phosphoribosyltransferase: KSO_019060; xanthine phosphoribosyltransferase: KSO_009290.
- Xanthosine 5'-phosphate <=> Xanthosine. Xanthosine 5'-phosphate + H2O <=> Xanthosine + Orthophosphate (R02719, EC 3.1.3.5). Catalysed by 5'-nucleotidase: KSO_004405, KSO_015150; 2',3'-cyclic-nucleotide 2'-phosphodiesterase / 3'-nucleotidase / 5'-nucleotidase: KSO_015790.
- Xanthosine <=> Xanthine. Xanthosine + Orthophosphate <=> Xanthine + alpha-D-Ribose 1-phosphate (R02297, EC 2.4.2.1). Catalysed by purine-nucleoside phosphorylase: KSO_008600; purine-nucleoside phosphorylase: deoD.
- dGTP <=> dGMP. dGTP + H2O <=> dGMP + Diphosphate (R01855, EC 3.6.1.-). Catalysed by XTP/dITP diphosphohydrolase: KSO_006335.
- Deoxyguanosine <=> dGMP. ATP + Deoxyguanosine <=> ADP + dGMP (R01967, EC 2.7.1.113). Catalysed by deoxyguanosine kinase: KSO_019330.
- Deoxyguanosine <=> dGMP. dGMP + H2O <=> Deoxyguanosine + Orthophosphate (R01968, EC 3.1.3.5). Catalysed by 5'-nucleotidase: KSO_004405, KSO_015150; 2',3'-cyclic-nucleotide 2'-phosphodiesterase / 3'-nucleotidase / 5'-nucleotidase: KSO_015790.
- Deoxyguanosine <=> Guanine. Deoxyguanosine + Orthophosphate <=> Guanine + 2-Deoxy-D-ribose 1-phosphate (R01969, EC 2.4.2.1). Catalysed by purine-nucleoside phosphorylase: KSO_008600; purine-nucleoside phosphorylase: deoD.
- Dihydrofolate <=> Folate. Dihydrofolate + NAD+ <=> Folate + NADH + H+ (R02235, EC 1.5.1.3). Catalysed by dihydrofolate reductase: KSO_009455.
- Folate <=> Tetrahydrofolate. Tetrahydrofolate + 2 NAD+ <=> Folate + 2 NADH + 2 H+ (R00937, EC 1.5.1.3). Catalysed by dihydrofolate reductase: KSO_009455.
- Tetrahydrofolate <=> 10-Formyltetrahydrofolate. 10-Formyltetrahydrofolate + H2O <=> Formate + Tetrahydrofolate (R00944, EC 3.5.1.10). Catalysed by formyltetrahydrofolate deformylase: purU (KSO_012925).
- Folinic acid <=> 5,10-Methenyltetrahydrofolate. ATP + Folinic acid + H+ <=> ADP + Orthophosphate + 5,10-Methenyltetrahydrofolate (R02301, EC 6.3.3.2). Catalysed by 5-formyltetrahydrofolate cyclo-ligase: KSO_007775.
- Tetrahydrofolate <=> 10-Formyltetrahydrofolate. L-Methionyl-tRNA + 10-Formyltetrahydrofolate <=> Tetrahydrofolate + N-Formylmethionyl-tRNA (R03940, EC 2.1.2.9). Catalysed by methionyl-tRNA formyltransferase: KSO_011575.
- Tetrahydrofolate <=> 5,10-Methenyltetrahydrofolate. 5'-Phosphoribosylglycinamide + 5,10-Methenyltetrahydrofolate + H2O <=> 5'-Phosphoribosyl-N-formylglycinamide + Tetrahydrofolate (R04326, EC 2.1.2.2). Catalysed by phosphoribosylglycinamide formyltransferase 1: purN.
- Folate <=> Tetrahydrofolate. Tetrahydrofolate + 2 NADP+ <=> Folate + 2 NADPH + 2 H+ (R00940, EC 1.5.1.3). Catalysed by dihydrofolate reductase: KSO_009455.
- Dihydrofolate <=> Folate. Dihydrofolate + NADP+ <=> Folate + NADPH + H+ (R02236, EC 1.5.1.3). Catalysed by dihydrofolate reductase: KSO_009455.
- Adenosine <=> Adenine. Adenosine + Orthophosphate <=> Adenine + alpha-D-Ribose 1-phosphate (R01561, EC 2.4.2.1). Catalysed by purine-nucleoside phosphorylase: KSO_008600; purine-nucleoside phosphorylase: deoD; purine-nucleoside/S-methyl-5'-thioadenosine phosphorylase / adenosine deaminase: KSO_011765.
- AMP <=> Adenine. AMP + Diphosphate <=> Adenine + 5-Phospho-alpha-D-ribose 1-diphosphate (R00190, EC 2.4.2.7). Catalysed by adenine phosphoribosyltransferase: KSO_006705.
- dATP <=> dADP. dATP + Pyruvate <=> dADP + Phosphoenolpyruvate (R01138, EC 2.7.1.40). Catalysed by pyruvate kinase: KSO_005915.
- dADP <=> dAMP. ATP + dAMP <=> ADP + dADP (R01547, EC 2.7.4.3). Catalysed by adenylate kinase: adk.
- dAMP <=> Deoxyadenosine. dAMP + H2O <=> Deoxyadenosine + Orthophosphate (R02088, EC 3.1.3.5). Catalysed by 5'-nucleotidase: KSO_004405, KSO_015150; 2',3'-cyclic-nucleotide 2'-phosphodiesterase / 3'-nucleotidase / 5'-nucleotidase: KSO_015790.
- Deoxyadenosine <=> Adenine. Deoxyadenosine + Orthophosphate <=> Adenine + 2-Deoxy-D-ribose 1-phosphate (R02557, EC 2.4.2.1). Catalysed by purine-nucleoside phosphorylase: KSO_008600; purine-nucleoside phosphorylase: deoD.
- dAMP <=> Deoxyadenosine. ATP + Deoxyadenosine <=> ADP + dAMP (R02089, EC 2.7.1.76). Catalysed by deoxyadenosine/deoxycytidine kinase: KSO_019335.
- Methanesulfonic acid <=> Sulfite. Methanesulfonic acid + Reduced FMN + Oxygen <=> FMN + Sulfite + H2O + Formaldehyde (R10206, EC 1.14.14.34, 1.14.14.5). Catalysed by alkanesulfonate monooxygenase: KSO_015310.
- L-Methionine <=> L-Methionine S-oxide. L-Methionine + Thioredoxin disulfide + H2O <=> L-Methionine S-oxide + Thioredoxin (R02025, EC 1.8.4.14). Catalysed by L-methionine (R)-S-oxide reductase: KSO_005740.
- Cob(I)yrinate a,c diamide <=> Adenosyl cobyrinate a,c diamide. Cob(I)yrinate a,c diamide + ATP <=> Adenosyl cobyrinate a,c diamide + Triphosphate (R05220, EC 2.5.1.17). Catalysed by cob(I)alamin adenosyltransferase: KSO_004020.
- 1-(5'-Phosphoribosyl)-5-amino-4-imidazolecarboxamide <=> 5-Amino-4-imidazolecarboxyamide. 1-(5'-Phosphoribosyl)-5-amino-4-imidazolecarboxamide + Diphosphate <=> 5-Amino-4-imidazolecarboxyamide + 5-Phospho-alpha-D-ribose 1-diphosphate (R04378, EC 2.4.2.7). Catalysed by adenine phosphoribosyltransferase: KSO_006705.
- Hypoxanthine <=> Adenine. Adenine + H2O <=> Hypoxanthine + Ammonia (R01244, EC 3.5.4.2). Catalysed by adenine deaminase: KSO_012230, KSO_016295.
- Hypoxanthine <=> Deoxyinosine. Deoxyinosine + Orthophosphate <=> Hypoxanthine + 2-Deoxy-D-ribose 1-phosphate (R02748, EC 2.4.2.1). Catalysed by purine-nucleoside phosphorylase: KSO_008600; purine-nucleoside phosphorylase: deoD.
- IMP <=> Hypoxanthine. IMP + Diphosphate <=> Hypoxanthine + 5-Phospho-alpha-D-ribose 1-diphosphate (R01132, EC 2.4.2.8). Catalysed by hypoxanthine phosphoribosyltransferase: KSO_019060.
- IMP <=> GMP. IMP + Ammonia + NADP+ <=> GMP + NADPH + H+ (R01134, EC 1.7.1.7). Catalysed by GMP reductase: KSO_004550.
- Dimethylallyl diphosphate <=> tRNA containing 6-isopentenyladenosine. Dimethylallyl diphosphate + tRNA adenine <=> Diphosphate + tRNA containing 6-isopentenyladenosine (R01122, EC 2.5.1.75). Catalysed by tRNA dimethylallyltransferase: miaA (KSO_010770).
- 3-Methyl-2-oxobutanoic acid <=> L-Valine. L-Valine + H2O + NAD+ <=> 3-Methyl-2-oxobutanoic acid + Ammonia + NADH + H+ (R01434, EC 1.4.1.9). Catalysed by leucine dehydrogenase: KSO_008215.
- 3-Methyl-2-oxobutanoic acid <=> [Dihydrolipoyllysine-residue (2-methylpropanoyl)transferase] S-(2-methylpropanoyl)dihydrolipoyllysine. 3-Methyl-2-oxobutanoic acid + Enzyme N6-(lipoyl)lysine <=> [Dihydrolipoyllysine-residue (2-methylpropanoyl)transferase] S-(2-methylpropanoyl)dihydrolipoyllysine + CO2 (R01701, EC 1.2.4.4). Catalysed by 2-oxoisovalerate dehydrogenase E1 component subunit alpha: KSO_008230; 2-oxoisovalerate dehydrogenase E1 component subunit beta: KSO_008235.
- 2-Oxobutanoate <=> 2-(alpha-Hydroxypropyl)thiamine diphosphate. 2-Oxobutanoate + Thiamin diphosphate <=> 2-(alpha-Hydroxypropyl)thiamine diphosphate + CO2 (R10996, EC 1.2.4.4). Catalysed by 2-oxoisovalerate dehydrogenase E1 component subunit alpha: KSO_008230; 2-oxoisovalerate dehydrogenase E1 component subunit beta: KSO_008235.
- 2-(alpha-Hydroxypropyl)thiamine diphosphate <=> Enzyme N6-(S-propyldihydrolipoyl)lysine. 2-(alpha-Hydroxypropyl)thiamine diphosphate + Enzyme N6-(lipoyl)lysine <=> Enzyme N6-(S-propyldihydrolipoyl)lysine + Thiamin diphosphate (R10997, EC 1.2.4.4). Catalysed by 2-oxoisovalerate dehydrogenase E1 component subunit alpha: KSO_008230; 2-oxoisovalerate dehydrogenase E1 component subunit beta: KSO_008235.
- (S)-3-Methyl-2-oxopentanoic acid <=> L-Isoleucine. L-Isoleucine + NAD+ + H2O <=> (S)-3-Methyl-2-oxopentanoic acid + Ammonia + NADH + H+ (R02196, EC 1.4.1.9). Catalysed by leucine dehydrogenase: KSO_008215.
- (S)-3-Methyl-2-oxopentanoic acid <=> [Dihydrolipoyllysine-residue (2-methylpropanoyl)transferase] S-(2-methylbutanoyl)dihydrolipoyllysine. (S)-3-Methyl-2-oxopentanoic acid + Enzyme N6-(lipoyl)lysine <=> [Dihydrolipoyllysine-residue (2-methylpropanoyl)transferase] S-(2-methylbutanoyl)dihydrolipoyllysine + CO2 (R04225, EC 1.2.4.4). Catalysed by 2-oxoisovalerate dehydrogenase E1 component subunit alpha: KSO_008230; 2-oxoisovalerate dehydrogenase E1 component subunit beta: KSO_008235.
- (S)-2-Methylbutanoyl-CoA <=> [Dihydrolipoyllysine-residue (2-methylpropanoyl)transferase] S-(2-methylbutanoyl)dihydrolipoyllysine. (S)-2-Methylbutanoyl-CoA + Enzyme N6-(dihydrolipoyl)lysine <=> CoA + [Dihydrolipoyllysine-residue (2-methylpropanoyl)transferase] S-(2-methylbutanoyl)dihydrolipoyllysine (R03174, EC 2.3.1.168). Catalysed by 2-oxoisovalerate dehydrogenase E2 component (dihydrolipoyl transacylase): KSO_008240.
- alpha-D-Glucose <=> D-Fructose (R00878, EC 5.3.1.5). Catalysed by xylose isomerase: KSO_010675.
- D-Fructose <=> D-Fructose 6-phosphate. ATP + D-Fructose <=> ADP + D-Fructose 6-phosphate (R00760, EC 2.7.1.4). Catalysed by fructokinase: KSO_001140, KSO_016490.
- D-Fructose 1-phosphate <=> Glycerone phosphate. D-Fructose 1-phosphate <=> Glycerone phosphate + D-Glyceraldehyde (R02568, EC 4.1.2.13). Catalysed by fructose-bisphosphate aldolase, class II: KSO_001885.
- D-Fructose 1-phosphate <=> D-Fructose 1,6-bisphosphate. ATP + D-Fructose 1-phosphate <=> ADP + D-Fructose 1,6-bisphosphate (R13203, EC 2.7.1.56). Catalysed by 1-phosphofructokinase: KSO_012295.
- D-Mannose <=> D-Mannose 6-phosphate. Protein N(pi)-phospho-L-histidine + D-Mannose <=> Protein histidine + D-Mannose 6-phosphate (R02630, EC 2.7.1.191). Catalysed by mannose PTS system EIIBCA component: KSO_007285.
- D-Fructose <=> D-Fructose 1-phosphate. Protein N(pi)-phospho-L-histidine + D-Fructose <=> Protein histidine + D-Fructose 1-phosphate (R03232, EC 2.7.1.202). Catalysed by fructose PTS system EIIBC or EIIC component: KSO_012290.
- alpha-D-Glucose <=> beta-D-Glucose (R01602, EC 5.1.3.3). Catalysed by aldose 1-epimerase: KSO_010125.
- beta-D-Glucose <=> beta-D-Glucose 6-phosphate. ATP + beta-D-Glucose <=> ADP + beta-D-Glucose 6-phosphate (R01600, EC 2.7.1.2). Catalysed by glucokinase: KSO_007795.
- alpha-D-Glucose <=> Dextrin. Dextrin + H2O <=> D-Glucose + Dextrin (R01791, EC 3.2.1.10). Catalysed by oligo-1,6-glucosidase: KSO_018110.
- alpha-D-Glucose 6-phosphate <=> alpha-D-Glucose. Protein N(pi)-phospho-L-histidine + D-Glucose <=> Protein histidine + alpha-D-Glucose 6-phosphate (R02738, EC 2.7.1.199). Catalysed by sugar PTS system EIIA component: KSO_009230; glucose PTS system EIICBA or EIICB component: KSO_012540.
- CTP <=> CMP. CTP + H2O <=> CMP + Diphosphate (R00515, EC 3.6.1.-). Catalysed by nucleoside triphosphate pyrophosphatase: KSO_006505.
- CMP <=> Cytidine. CMP + H2O <=> Cytidine + Orthophosphate (R00511, EC 3.1.3.5). Catalysed by 5'-nucleotidase: KSO_004405, KSO_015150; 2',3'-cyclic-nucleotide 2'-phosphodiesterase / 3'-nucleotidase / 5'-nucleotidase: KSO_015790.
- Cytidine <=> Uridine. Cytidine + H2O <=> Uridine + Ammonia (R01878, EC 3.5.4.5). Catalysed by cytidine deaminase: KSO_007585.
- Cytidine <=> Cytosine. Cytidine + Orthophosphate <=> Cytosine + alpha-D-Ribose 1-phosphate (R02296, EC 2.4.2.2). Catalysed by pyrimidine-nucleoside phosphorylase: KSO_000825.
- CMP <=> Cytidine. ATP + Cytidine <=> ADP + CMP (R00513, EC 2.7.1.48). Catalysed by uridine kinase: KSO_006860.
- CMP <=> Cytidine. UTP + Cytidine <=> UDP + CMP (R00516). Catalysed by uridine kinase: KSO_006860.
- CMP <=> Cytidine. GTP + Cytidine <=> GDP + CMP (R00517, EC 2.7.1.48). Catalysed by uridine kinase: KSO_006860.
- CMP <=> Cytidine. dATP + Cytidine <=> dADP + CMP (R01548). Catalysed by uridine kinase: KSO_006860.
- CMP <=> Cytidine. dGTP + Cytidine <=> dGDP + CMP (R02091). Catalysed by uridine kinase: KSO_006860.
- CMP <=> Cytidine. dCTP + Cytidine <=> dCDP + CMP (R02371). Catalysed by uridine kinase: KSO_006860.
- CMP <=> Cytidine. dUTP + Cytidine <=> dUDP + CMP (R02372). Catalysed by uridine kinase: KSO_006860.
- CDP <=> CMP. ATP + CMP <=> ADP + CDP (R00512, EC 2.7.4.25). Catalysed by CMP/dCMP kinase: cmk (KSO_008890).
- dUDP <=> dUMP. ATP + dUMP <=> ADP + dUDP (R02098, EC 2.7.4.9). Catalysed by dTMP kinase: tmk.
- dUMP <=> dCMP. dCMP + H2O <=> dUMP + Ammonia (R01663, EC 3.5.4.12). Catalysed by dCMP deaminase: KSO_007445.
- L-Lysine <=> (3S)-3,6-Diaminohexanoate (R00461, EC 5.4.3.2). Catalysed by lysine 2,3-aminomutase: KSO_009585.
- D-Lysine <=> 6-Amino-2-oxohexanoate. D-Lysine + 2-Oxo acid <=> 6-Amino-2-oxohexanoate + D-Amino acid (R02851, EC 2.6.1.21). Catalysed by D-alanine transaminase: KSO_014925.
- L-Serine <=> D-Serine (R00589, EC 5.1.1.10). Catalysed by amino-acid racemase: KSO_017005.
- D-Serine <=> Pyruvate. D-Serine <=> Pyruvate + Ammonia (R00221, EC 4.3.1.18). Catalysed by D-serine dehydratase: KSO_008445.
- L-Serine <=> Dehydroalanine. L-Serine <=> Dehydroalanine + H2O (R00590, EC 4.3.1.17). Catalysed by L-serine dehydratase: KSO_011510, KSO_011515.
- L-Serine <=> 5,10-Methylenetetrahydromethanopterin. L-Serine + 5,6,7,8-Tetrahydromethanopterin <=> 5,10-Methylenetetrahydromethanopterin + Glycine + H2O (R09099, EC 2.1.2.1). Catalysed by glycine hydroxymethyltransferase: glyA.
- Chitosan <=> D-Glucosaminide. Chitosan + H2O <=> D-Glucosaminide + Chitosan (R02833, EC 3.2.1.132). Catalysed by chitosanase: KSO_004285.
- Chitobiose <=> N-Acetyl-D-glucosamine. Chitobiose + H2O <=> 2 N-Acetyl-D-glucosamine (R00022, EC 3.2.1.52). Catalysed by beta-N-acetylhexosaminidase: KSO_018545.
- Uroporphyrinogen I <=> Coproporphyrinogen I. Uroporphyrinogen I <=> Coproporphyrinogen I + 4 CO2 (R04972, EC 4.1.1.37). Catalysed by uroporphyrinogen decarboxylase: hemE.
- Heme <=> Heme O. Heme + H2O + trans,trans-Farnesyl diphosphate <=> Heme O + Diphosphate (R07411, EC 2.5.1.141). Catalysed by heme o synthase: KSO_012005, KSO_015595.
- Heme O <=> Heme A. Heme O + H2O + 2 Acceptor <=> Heme A + 2 Reduced acceptor (R07412, EC 1.17.99.9). Catalysed by heme a synthase: KSO_012010.
- Hydroxyproline <=> L-1-Pyrroline-3-hydroxy-5-carboxylate. Hydroxyproline + NAD+ <=> L-1-Pyrroline-3-hydroxy-5-carboxylate + NADH + H+ (R03291, EC 1.5.1.2). Catalysed by pyrroline-5-carboxylate reductase: KSO_008430, KSO_010040.
- Hydroxyproline <=> L-1-Pyrroline-3-hydroxy-5-carboxylate. Hydroxyproline + NADP+ <=> L-1-Pyrroline-3-hydroxy-5-carboxylate + NADPH + H+ (R03293, EC 1.5.1.2). Catalysed by pyrroline-5-carboxylate reductase: KSO_008430, KSO_010040.
- alpha-D-Ribose 1-phosphate <=> D-Ribose 5-phosphate (R01057, EC 5.4.2.2, 5.4.2.7). Catalysed by phosphoglucomutase: KSO_015090; phosphopentomutase: KSO_008595.
- UMP <=> UTP. UTP + H2O <=> UMP + Diphosphate (R00662, EC 3.6.1.-). Catalysed by nucleoside triphosphate pyrophosphatase: KSO_006505.
- UMP <=> Uridine. UMP + H2O <=> Uridine + Orthophosphate (R00963, EC 3.1.3.5). Catalysed by 5'-nucleotidase: KSO_004405, KSO_015150; 2',3'-cyclic-nucleotide 2'-phosphodiesterase / 3'-nucleotidase / 5'-nucleotidase: KSO_015790.
- UMP <=> Uracil. UMP + Diphosphate <=> Uracil + 5-Phospho-alpha-D-ribose 1-diphosphate (R00966, EC 2.4.2.9). Catalysed by uracil phosphoribosyltransferase: upp (KSO_002000); pyrimidine operon attenuation protein / uracil phosphoribosyltransferase: KSO_011710.
- UMP <=> Uridine. UTP + Uridine <=> UDP + UMP (R00967). Catalysed by uridine kinase: KSO_006860.
- UMP <=> Uridine. GTP + Uridine <=> GDP + UMP (R00968, EC 2.7.1.48). Catalysed by uridine kinase: KSO_006860.
- UMP <=> Uridine. ITP + Uridine <=> IDP + UMP (R00970). Catalysed by uridine kinase: KSO_006860.
- UMP <=> Uridine. dGTP + Uridine <=> dGDP + UMP (R01880). Catalysed by uridine kinase: KSO_006860.
- UMP <=> Uridine. dTTP + Uridine <=> dTDP + UMP (R02097). Catalysed by uridine kinase: KSO_006860.
- UMP <=> Uridine. dCTP + Uridine <=> dCDP + UMP (R02327). Catalysed by uridine kinase: KSO_006860.
- UMP <=> Uridine. dUTP + Uridine <=> dUDP + UMP (R02332). Catalysed by uridine kinase: KSO_006860.
- Thiamin diphosphate <=> Thiamin monophosphate. Thiamin diphosphate + H2O <=> Thiamin monophosphate + Orthophosphate (R00615, EC 3.6.1.-). Catalysed by ribosome biogenesis GTPase / thiamine phosphate phosphatase: KSO_011550.
- Thiamin diphosphate <=> Thiamin triphosphate. Thiamin diphosphate + ADP <=> Thiamin triphosphate + AMP (R11319, EC 2.7.4.3). Catalysed by adenylate kinase: adk.
- Inositol 1-phosphate <=> myo-Inositol. Inositol 1-phosphate + H2O <=> myo-Inositol + Orthophosphate (R01185, EC 3.1.3.25). Catalysed by myo-inositol-1(or 4)-monophosphatase: KSO_012090, KSO_018595.
- myo-Inositol <=> 2,4,6/3,5-Pentahydroxycyclohexanone. myo-Inositol + NAD+ <=> 2,4,6/3,5-Pentahydroxycyclohexanone + NADH + H+ (R01183, EC 1.1.1.18). Catalysed by myo-inositol 2-dehydrogenase / D-chiro-inositol 1-dehydrogenase: KSO_000730.
- 2,4,6/3,5-Pentahydroxycyclohexanone <=> 3D-3,5/4-Trihydroxycyclohexane-1,2-dione. 2,4,6/3,5-Pentahydroxycyclohexanone <=> 3D-3,5/4-Trihydroxycyclohexane-1,2-dione + H2O (R02782, EC 4.2.1.44). Catalysed by inosose dehydratase: KSO_000720.
- 3D-3,5/4-Trihydroxycyclohexane-1,2-dione <=> 5-Deoxy-D-glucuronate. 3D-3,5/4-Trihydroxycyclohexane-1,2-dione + H2O <=> 5-Deoxy-D-glucuronate (R08603, EC 3.7.1.22). Catalysed by 3D-(3,5/4)-trihydroxycyclohexane-1,2-dione acylhydrolase (decyclizing): KSO_000715.
- 5-Deoxy-D-glucuronate <=> 2-Deoxy-5-keto-D-gluconic acid (R08503, EC 5.3.1.30). Catalysed by 5-deoxy-glucuronate isomerase: KSO_000705.
- Links Menaquinol and Menaquinone. 2 Menaquinol + Oxygen + n H+ <=> 2 Menaquinone + 2 H2O + n H+ (R09492, EC 7.1.1.5). Catalysed by cytochrome aa3-600 menaquinol oxidase subunit II: KSO_001380; cytochrome aa3-600 menaquinol oxidase subunit I: KSO_001385; cytochrome aa3-600 menaquinol oxidase subunit III: KSO_001390; cytochrome aa3-600 menaquinol oxidase subunit IV: KSO_001395.
